Propanoate metabolism in Phocaeicola plebeius DSM 17135
Subsystem of . (ModelSEED/MicrobiomeNotebooks), a genome-scale metabolic model of Phocaeicola plebeius DSM 17135. It holds 8 reactions and 12 genes.
The model file names no subsystems; reactions are grouped by the subsystem or pathway that their identifiers have in BiGG, VMH, KEGG or MetaCyc, so a group may be only a fragment of its pathway.

1. (S)-methylmalonyl-CoA carboxy-lyase (propanoyl-CoA-forming) (rxn00672_c0), EC 4.1.1.41, 4.1.1.94, 7.2.4.3
   H+ + D-methylmalonyl-CoA → CO2 + Propionyl-CoA  (cytosol)
   Genes: CDLIDF_08830 and CDLIDF_08845

2. propanoyl-CoA:phosphate propanoyltransferase (rxn00670_c0), EC 2.3.1.-, 2.3.1.222, 2.3.1.8
   Phosphate + Propionyl-CoA ⇌ CoA + Propionyl phosphate  (cytosol)
   Genes: CDLIDF_06980

3. glycerone-phosphate phosphate-lyase (methylglyoxal-forming) (rxn00748_c0), EC 4.2.3.3
   Glycerone-phosphate → Phosphate + 2-Oxopropanal  (cytosol)
   Genes: CDLIDF_10980

4. aldose reductase (methylglyoxal) (rxn01832_c0), EC 1.1.1.-
   NADPH + H+ + 2-Oxopropanal ⇌ NADP + Acetol  (cytosol)
   Genes: CDLIDF_13140 or CDLIDF_14135

5. Propionyladenylate:CoA propionyltransferase (rxn00675_c0), EC 6.2.1.1, 6.2.1.17
   CoA + Propionyladenylate → AMP + H+ + Propionyl-CoA  (cytosol)
   Genes: CDLIDF_02870

6. Propane-1,2-diol:NAD+ oxidoreductase (rxn01615_c0), EC 1.1.1.77
   NAD + 1,2-Propanediol ⇌ NADH + H+ + L-Lactaldehyde  (cytosol)
   Genes: CDLIDF_04600

7. Propane-1,3-diol:NAD+ 1-oxidoreductase (rxn01710_c0), EC 1.1.1.1, 1.1.1.202
   NADH + H+ + Propanal ⇌ NAD + Optal  (cytosol)
   Genes: CDLIDF_00425 or CDLIDF_02645 or CDLIDF_13060

8. 2-oxobutanoate:ferredoxin 2-oxidoreductase (CoA-propanoylating) (rxn14178_c0), EC 1.2.7.1, 1.2.7.2
   CoA + 2-Oxobutyrate + 2 Oxidizedferredoxin → CO2 + H+ + Propionyl-CoA + 2 Reducedferredoxin  (cytosol)
   Genes: CDLIDF_16810